Path2Models BMID000000141415: Inositol phosphate metabolism
Organism: Vibrio harveyi (strain ATCC BAA-1116 / BB120)
9 reactions and 6 genes.
The model assigns no subsystems; reactions are grouped by the KEGG pathway of their KEGG reaction, so a group may be only a fragment of its pathway. Arrows are two-way because the pipeline did not curate directions.

reaction | equation | compartment | EC | gene rule | PMID
MNXR5115_i: D-glyceraldehyde-3-phosphate aldose-ketose-isomerase | glycerone phosphate <=> D-glyceraldehyde 3-phosphate | intracellular | 5.3.1.1 | VIBHAR_00709 or MetaCyc_GJCH_700_MONOMER | -
MNXR3546_i: 1D-myo-Inositol 3-phosphate phosphohydrolase | H2O + 1D-myo-inositol 3-phosphate(2-) <=> myo-inositol + phosphate | intracellular | 3.1.3.25 | VIBHAR_01052 | -
MNXR3547_i: 1D-myo-Inositol 4-phosphate phosphohydrolase | H2O + 1D-myo-inositol 4-phosphate(2-) <=> myo-inositol + phosphate | intracellular | 3.1.3.25 | VIBHAR_01052 | -
MNXR3542_i: 1D-myo-Inositol 1-phosphate phosphohydrolase | H2O + 1D-myo-inositol 1-phosphate(2-) <=> myo-inositol + phosphate | intracellular | 3.1.3.25 | VIBHAR_01052 | -
MNXR54751_i: 1-Phosphatidyl-1D-myo-inositol-4,5-bisphosphate inositoltrisphosphohydrolase | H2O + 1-phosphatidyl-1D-myo-inositol 3,4-bisphosphate <=> H(+) + 1D-myo-inositol 1,4,5-trisphosphate + 1,2-diacyl-sn-glycerol | intracellular | 3.1.4.11 | - | -
MNXR6331_i: myo-inositol-hexakisphosphate 4-phosphohydrolase | H2O + 1D-myo-inositol hexakisphosphate <=> 1D-myo-inositol 1,2,3,5,6-pentakisphosphate(10-) + phosphate | intracellular | 3.1.3.26, 3.1.3.62 | MetaCyc_GJCH_4866_MONOMER | -
MNXR6355_i: myo-Inositol-hexakisphosphate 3-phosphohydrolase | H2O + 1D-myo-inositol hexakisphosphate <=> 1D-myo-inositol 1,2,4,5,6-pentakisphosphate(10-) + phosphate | intracellular | 3.1.3.62, 3.1.3.8 | MetaCyc_GJCH_4866_MONOMER | -
MNXR3607_i: 3-Oxopropanoate:NAD+ oxidoreductase (decarboxylating, CoA-acetylating) | CoA + 3-oxopropanoate + NAD(+) <=> NADH(2-) + CO(2) + acetyl-CoA(4-) | intracellular | 1.2.1.-, 1.2.1.18, 1.2.1.27 | VIBHAR_05483 or MetaCyc_GJCH_4469_MONOMER | -
MNXR5704_i: 3-Oxopropanoate:NADP+ oxidoreductase (decarboxylating, CoA-acetylating) | CO(2) + acetyl-CoA(4-) + NADPH <=> CoA + 3-oxopropanoate + NADP(+) | intracellular | 1.2.1.-, 1.2.1.18 | VIBHAR_05483 | -